# De Novo Triacylglycerol Biosynthesis TG(i-21:0/i-19:0/13:0) (SMP0041435, PW042339)

Organism: Homo sapiens
Category: Metabolite Pathway / Metabolic

## Description
A triglyceride (TG, triacylglycerol, TAG, or triacylglyceride) is an ester derived from glycerol and three fatty acids. Triglycerides are the main constituents of body fat in humans and other animals, as well as vegetable fat. They are also present in the blood to enable the bidirectional transference of adipose fat and blood glucose from the liver, and are a major component of human skin oils. (Wikipedia) De novo biosynthesis of triglycerides is also known as the phosphatidic acid pathway, and it is mainly associated with the liver and adipose tissue. All membrane-localized enzymes are coloured dark green in the image. First, dihydroxyacetone phosphate (or glycerone phosphate) from glycolysis is used by the cytosolic enzyme glycerol-3-phosphate dehydrogenase [NAD(+)] to synthesize sn-glycerol 3-phosphate. Second, the mitochondrial outer membrane enzyme glycerol-3-phosphate acyltransferase esterifies an acyl-group to the sn-1 position of sn-glycerol 3-phosphate to form 1-acyl-sn-glycerol 3-phosphate (lysophosphatidic acid or LPA). The next three steps are localized to the endoplasmic reticulum membrane. The enzyme 1-acyl-sn-glycerol-3-phosphate acyltransferase converts LPA into phosphatidic acid (1,2-diacyl-sn-glycerol 3-phosphate) by esterifying an acyl-group to the sn-2 position of the glycerol backbone. Next, magnesium-dependent phosphatidate phosphatase catalyzes the conversion of phosphatidic acid into diacylglycerol. Last, the enzyme diacylglycerol O-acyltransferase synthesizes triacylglycerol from diacylglycerol and a fatty acyl-CoA.

## Steps
1. NADH + Dihydroxyacetone phosphate + Hydrogen Ion => NAD + Glycerol 3-phosphate; catalyst: Glycerol-3-phosphate dehydrogenase [NAD(+)], cytoplasmic (GPD1)
2. Isoheneicosanoyl-CoA + Glycerol 3-phosphate => Coenzyme A + LPA(i-21:0/0:0); catalyst: Glycerol-3-phosphate acyltransferase 1, mitochondrial (GPAM)
3. LPA(i-21:0/0:0) + Isononadecanoyl-CoA => Coenzyme A + PA(i-21:0/i-19:0); catalyst: 1-acyl-sn-glycerol-3-phosphate acyltransferase alpha (AGPAT1)
4. Water + PA(i-21:0/i-19:0) => DG(i-21:0/i-19:0/0:0) + Phosphate; catalyst: Phosphatidate phosphatase LPIN1 (LPIN1)
5. DG(i-21:0/i-19:0/0:0) + Tridecanoyl-CoA => Coenzyme A + TG(i-21:0/i-19:0/13:0); catalyst: Diacylglycerol O-acyltransferase 1 (DGAT1)

## Linked pathways
Glycolysis via Dihydroxyacetone phosphate

## Proteins
Glycerol-3-phosphate acyltransferase 1, mitochondrial (GPAM, Q9HCL2); Glycerol-3-phosphate dehydrogenase [NAD(+)], cytoplasmic (GPD1, P21695); 1-acyl-sn-glycerol-3-phosphate acyltransferase alpha (AGPAT1, Q99943); Diacylglycerol O-acyltransferase 1 (DGAT1, O75907); Phosphatidate phosphatase LPIN1 (LPIN1, Q14693)

## Metabolites
Coenzyme A; DG(i-21:0/i-19:0/0:0); Dihydroxyacetone phosphate; Glycerol 3-phosphate; Hydrogen Ion; Isoheneicosanoyl-CoA; Isononadecanoyl-CoA; LPA(i-21:0/0:0); NAD; NADH; PA(i-21:0/i-19:0); Phosphate; TG(i-21:0/i-19:0/13:0); Tridecanoyl-CoA; Water

## References
PMID 18238778, PMID 21873652, PMID 16214399, PMID 8944226, PMID 24549054, PMID 7772607, PMID 14702039, PMID 17974005